Thiamine metabolism in an organism or community that the file does not name
Subsystem of SRR9205683.asm1 (Gibbons-Lab/2021_microbiome_course_data), a genome-scale metabolic model of an organism or community that the file does not name. It holds 3 reactions and 2 genes.
The model file names no subsystems; reactions are grouped by the subsystem or pathway that their identifiers have in BiGG, VMH, KEGG or MetaCyc, so a group may be only a fragment of its pathway.

reaction | equation | compartment | EC | gene rule | PMID
4 amino 5 hydroxymethyl 2 methylpyrimidine synthetase | 5-amino-1-(5-phospho-D-ribosyl)imidazole + 2 H+ -> 4-Amino-5-hydroxymethyl-2-methylpyrimidine + Glycolaldehyde + Phosphate | cytosol | - | k141_49_13 | -
Thiazole synthesis from xylulose | L-Cysteine + 1-deoxy-D-xylulose + Oxidized ferredoxin + L-Tyrosine -> 4-Hydroxy-benzyl alcohol + 4-Methyl-5-(2-hydroxyethyl)-thiazole + CO2 + Reduced ferredoxin + H2O + 2 H+ + Ammonium + Pyruvate | cytosol | - | k141_49_14 | -
Thiaminase | H2O + Thiamin -> 4-Amino-5-hydroxymethyl-2-methylpyrimidine + 4-Methyl-5-(2-hydroxyethyl)-thiazole + H+ | cytosol | 3.5.99.2 | - | -